NAD phosphorylation and dephosphorylation in Bacteroides caecimuris
Subsystem of I48 (AGStecher/OMM12-Resource), a genome-scale metabolic model of Bacteroides caecimuris. It holds 11 reactions and 4 genes.

1. ATP:NAD+ 2'-phosphotransferase (rxn00077_c0), EC 2.7.1.23
   ATP + NAD => H+ + ADP + NADP  (cytosol)
   Genes: QQR18745_1
   KEGG R00104; MetaNetX MNXR101882

2. Glycerone phosphate phosphohydrolase (alkaline optimum) (rxn00743_c0), EC 3.1.3.2
   H2O + Glycerone-phosphate => Phosphate + Glycerone  (cytosol)
   Genes: QQR16403_1 or QQR16623_1 or QQR18460_1
   KEGG R01010; MetaNetX MNXR95764

3. thiamin monophosphate phosphohydrolase (rxn01539_c0), EC 3.1.3.2
   H2O + Thiamine phosphate => Phosphate + Thiamin  (cytosol)
   Genes: QQR16403_1 or QQR16623_1 or QQR18460_1
   KEGG R02135; MetaNetX MNXR104823

4. 4-Nitrophenyl phosphate phosphohydrolase (rxn02166_c0), EC 3.1.3.2
   H2O + 4-Nitrophenyl phosphate => Phosphate + PNP  (cytosol)
   Genes: QQR16403_1 or QQR16623_1 or QQR18460_1
   KEGG R03024; MetaNetX MNXR107896

5. 2-Amino-4-hydroxy-6-(erythro-1,2,3-trihydroxypropyl) dihydropteridine triphosphate phosphohydrolase (alkaline optimum) (rxn03167_c0), EC 3.1.3.2, 3.1.3.1
   3 H2O + 7,8-Dihydroneopterin 3'-triphosphate => 2 H+ + 3 Phosphate + Dihydroneopterin  (cytosol)
   Genes: QQR16403_1 or QQR16623_1 or QQR18460_1
   MetaNetX MNXR95665

6. NAD kinase (GTP) (rxn10056_c0), EC 2.7.1.23
   NAD + GTP => H+ + NADP + GDP  (cytosol)
   Genes: QQR18745_1

7. NAD kinase (dATP) (rxn10057_c0), EC 2.7.1.23
   NAD + dATP => H+ + NADP + dADP  (cytosol)
   Genes: QQR18745_1

8. NAD kinase (dGTP) (rxn10058_c0), EC 2.7.1.23
   NAD + dGTP => H+ + NADP + dGDP  (cytosol)
   Genes: QQR18745_1

9. NAD kinase (dCTP) (rxn10059_c0), EC 2.7.1.23
   NAD + dCTP => H+ + NADP + dCDP  (cytosol)
   Genes: QQR18745_1

10. NAD kinase (dTTP) (rxn10060_c0), EC 2.7.1.23
   NAD + TTP => H+ + NADP + dTDP  (cytosol)
   Genes: QQR18745_1

11. alkaline phosphatase (rxn25123_c0), EC 3.1.3.2, 3.1.3.1
   H2O + ethylphosphate => Phosphate + Ethanol  (cytosol)
   Genes: QQR16403_1 or QQR16623_1 or QQR18460_1

Genes: QQR18745_1, QQR16403_1, QQR16623_1, QQR18460_1